Path2Models BMID000000142298: Aminoacyl-tRNA biosynthesis
Organism: Bordetella bronchiseptica (strain MO149)
24 reactions and 30 genes.
The model assigns no subsystems; reactions are grouped by the KEGG pathway of their KEGG reaction, so a group may be only a fragment of its pathway. Arrows are two-way because the pipeline did not curate directions.

1. selenophosphate:L-seryl-tRNASec selenium transferase (MNXR55909_i), EC 2.9.1.1
   H(+) + phosphate + L-selenocysteinyl-tRNA(Sec) ⇌ selenophosphate + L-seryl-tRNA(Sec)  (intracellular)
   Genes: BN115_0627

2. L-serine:tRNASec ligase (AMP-forming) (MNXR60695_i), EC 6.1.1.11
   H(+) + ATP + L-serine + tRNA(Sec) ⇌ diphosphate(3-) + AMP + L-seryl-tRNA(Sec)  (intracellular)
   Genes: BN115_3584

3. L-glutamate:tRNA(Glu) ligase (AMP-forming) (MNXR48752_i), EC 6.1.1.17, 6.1.1.24
   ATP + L-glutamate + tRNA(Glu) ⇌ diphosphate(3-) + AMP + L-glutamyl-tRNA(Glu)  (intracellular)
   Genes: BN115_4047

4. Glu-tRNA(Gln):L-glutamine amido-ligase(ADP-forming) (MNXR59559_i), EC 6.3.5.7
   H2O + ATP + L-glutamine zwitterion + L-glutamyl-tRNA(Glu) ⇌ 2 H(+) + ADP + L-glutamate + Gln-tRNA(Gln) + phosphate  (intracellular)
   Genes: BN115_0390 or BN115_1181 or BN115_2150 or BN115_4207 or BN115_4208 or BN115_4209 or BN115_4250

5. L-Glutamine:tRNA(Gln) ligase (AMP-forming) (MNXR35885_i), EC 6.1.1.18
   H(+) + diphosphate(3-) + AMP + Gln-tRNA(Gln) ⇌ ATP + L-glutamine zwitterion + tRNA(Gln)  (intracellular)
   Genes: BN115_3702

6. Asp-tRNA(Asn):L-glutamine amido-ligase (ADP-forming) (MNXR36000_i), EC 6.3.5.6
   H2O + ATP + L-glutamine zwitterion + L-aspartyl-tRNA(Asn) ⇌ 2 H(+) + ADP + L-glutamate + Asn-tRNA(Asn) + phosphate  (intracellular)
   Genes: BN115_0390 or BN115_1181 or BN115_2150 or BN115_4207 or BN115_4208 or BN115_4209 or BN115_4250

7. L-Isoleucine:tRNA(Ile) ligase (AMP-forming) (MNXR48610_i), EC 6.1.1.5
   H(+) + diphosphate(3-) + AMP + L-isoleucyl-tRNA(Ile) ⇌ L-isoleucine zwitterion + ATP + tRNA(Ile)  (intracellular)
   Genes: BN115_2864

8. L-Histidine:tRNA(His) ligase (AMP-forming) (MNXR48609_i), EC 6.1.1.21
   H(+) + diphosphate(3-) + AMP + L-histidyl-tRNA(His) ⇌ L-histidine zwitterion + ATP + tRNA(His)  (intracellular)
   Genes: BN115_1976

9. L-Phenylalanine:tRNA(Ala) ligase (AMP-forming) (MNXR48614_i), EC 6.1.1.20
   H(+) + diphosphate(3-) + AMP + L-phenylalanyl-tRNA(Phe) ⇌ ATP + tRNA(Phe) + L-phenylalanine  (intracellular)
   Genes: BN115_2995 or BN115_2996

10. L-Arginine:tRNA(Arg) ligase (AMP-forming) (MNXR48603_i), EC 6.1.1.19
   2 H(+) + diphosphate(3-) + AMP + Arg-tRNA(Arg) ⇌ ATP + L-argininium(1+) + tRNA(Arg)  (intracellular)
   Genes: BN115_4595

11. L-Cysteine:tRNA(Cys) ligase (AMP-forming) (MNXR55176_i), EC 6.1.1.16
   H(+) + ATP + L-cysteine zwitterion + tRNA(Cys) ⇌ diphosphate(3-) + AMP + L-cysteinyl-tRNA(Cys)  (intracellular)
   Genes: BN115_1637

12. glycine:tRNA(Gly) ligase (AMP-forming) (MNXR48608_i), EC 6.1.1.14
   H(+) + diphosphate(3-) + AMP + glycyl-tRNA(Gly) ⇌ glycine + ATP + tRNA(Gly)  (intracellular)
   Genes: BN115_3778 or BN115_3779

13. L-Aspartate:tRNA(Asp) ligase (AMP-forming) (MNXR55086_i), EC 6.1.1.12, 6.1.1.23
   ATP + L-aspartate(1-) + tRNA(Asp) ⇌ diphosphate(3-) + AMP + L-aspartyl-tRNA(Asn)  (intracellular)
   Genes: BN115_0113

14. L-Serine:tRNA(Ser) ligase (AMP-forming) (MNXR48615_i), EC 6.1.1.11
   H(+) + diphosphate(3-) + AMP + L-seryl-tRNA(Ser) ⇌ ATP + L-serine + tRNA(Ser)  (intracellular)
   Genes: BN115_3584

15. L-Methionine:tRNAMet ligase (AMP-forming) (MNXR48613_i), EC 6.1.1.10
   H(+) + diphosphate(3-) + AMP + Met-tRNA(Met) ⇌ ATP + L-methionine zwitterion + tRNA(Met)  (intracellular)
   Genes: BN115_0808

16. L-Valine:tRNAVal ligase (AMP-forming) (MNXR50045_i), EC 6.1.1.9
   H(+) + diphosphate(3-) + AMP + L-valyl-tRNA(Val) ⇌ L-valine zwitterion + ATP + tRNA(Val)  (intracellular)
   Genes: BN115_1971

17. L-Alanine:tRNA(Ala) ligase (AMP-forming) (MNXR39686_i), EC 6.1.1.7
   H(+) + diphosphate(3-) + AMP + Ala-tRNA(Ala) ⇌ ATP + L-alanine zwitterion + tRNA(Ala)  (intracellular)
   Genes: BN115_1960

18. L-Lysine:tRNALys ligase (AMP-forming) (MNXR55679_i), EC 6.1.1.6
   H(+) + ATP + L-lysinium(1+) + MNXM95609 ⇌ diphosphate(3-) + AMP + L-lysyl-tRNA(Lys)  (intracellular)
   Genes: BN115_2803

19. L-Leucine:tRNA(Leu) ligase (AMP-forming) (MNXR48611_i), EC 6.1.1.4
   H(+) + diphosphate(3-) + AMP + Leu-tRNA(Leu) ⇌ L-leucine zwitterion + ATP + tRNA(Leu)  (intracellular)
   Genes: BN115_1774

20. L-Threonine:tRNA(Thr) ligase (AMP-forming) (MNXR48616_i), EC 6.1.1.3
   H(+) + diphosphate(3-) + AMP + L-threonyl-tRNA(Thr) ⇌ L-threonine zwitterion + ATP + tRNA(Thr)  (intracellular)
   Genes: BN115_2886

21. L-Tryptophan -tRNA(Trp) ligase (AMP-forming) (MNXR48617_i), EC 6.1.1.2
   H(+) + diphosphate(3-) + AMP + L-tryptophyl-tRNA(Trp) ⇌ ATP + tRNA(Trp) + L-tryptophan zwitterion  (intracellular)
   Genes: BN115_3325

22. L-Tyrosine:tRNA(Tyr) ligase (AMP-forming) (MNXR39679_i), EC 6.1.1.1
   H(+) + diphosphate(3-) + AMP + L-tyrosyl-tRNA(Tyr) ⇌ ATP + L-tyrosine zwitterion + tRNA(Tyr)  (intracellular)
   Genes: BN115_4026

23. L-proline:tRNA(Pro) ligase (AMP-forming) (MNXR39691_i), EC 6.1.1.15
   H(+) + diphosphate(3-) + AMP + L-prolyl-tRNA(Pro) ⇌ L-proline + ATP + tRNA(Pro)  (intracellular)
   Genes: BN115_3914

24. 10-Formyltetrahydrofolate:L-methionyl-tRNA N-formyltransferase (MNXR55425_i), EC 2.1.2.9
   (6S)-5,6,7,8-tetrahydrofolate + N-formylmethionyl-tRNA(fMet) ⇌ 10-formyltetrahydrofolate(2-) + Met-tRNA(Met)  (intracellular)
   Genes: BN115_0233